Terpenoid backbone biosynthesis in Ligilactobacillus ruminis ATCC 25644
Subsystem of 525362.39 (emmamglass/ProbioticsAndWomensHealth), a genome-scale metabolic model of Ligilactobacillus ruminis ATCC 25644. It holds 11 reactions and 8 genes.
The model file names no subsystems; reactions are grouped by the subsystem or pathway that their identifiers have in BiGG, VMH, KEGG or MetaCyc, so a group may be only a fragment of its pathway.
Identifiers like lrm:LRC_04410 are KEGG genes, often of other species, which seem to stand in for this genome's matching genes.

1. Hydroxymethylglutaryl-Coa Reductase, EC 1.1.1.88
   Mevalonic acid + 2 NAD + CoA <-> HMG-CoA + 2 NADH + 2 H+  (cytosol)
   Genes: lrm:LRC_04410

2. Atp:(R)-5-Phosphomevalonate Phosphotransferase, EC 2.7.4.2
   5-phosphomevalonate + ATP + H+ <-> ADP + 5-diphosphomevalonate  (cytosol)
   Genes: lrm:LRC_09020

3. Atp:(R)-5-Diphosphomevalonate Carboxy-Lyase (Adding Atp; Isopentenyl-Diphosphate-Forming), EC 4.1.1.33
   5-diphosphomevalonate + ATP -> Isopentenyldiphosphate + ADP + Phosphate + CO2  (cytosol)
   Genes: lrm:LRC_09030

4. Isopentenylpyrophosphate Isomerase, EC 5.3.3.2
   Isopentenyldiphosphate <-> DMAPP  (cytosol)
   Genes: lrm:LRC_09010

5. (2E,6E)-farnesyl diphosphate synthetase, EC 2.5.1.1
   Isopentenyldiphosphate + DMAPP -> PPi + H+ + Geranyldiphosphate  (cytosol)
   Genes: lrm:LRC_08340

6. (2E,6E)-farnesyl diphosphate synthase, EC 2.5.1.10
   Geranyldiphosphate + Isopentenyldiphosphate -> Farnesyldiphosphate + PPi + H+  (cytosol)
   Genes: lrm:LRC_08340

7. Trans,Trans-Farnesyl-Diphosphate:Isopentenyl-Diphosphate Farnesyltranstransferase, EC 2.5.1.29
   Isopentenyldiphosphate + Farnesyldiphosphate -> Geranylgeranyl diphosphate + PPi + H+  (cytosol)
   Genes: lrm:LRC_08340

8. Di-Trans,Poly-Cis-Decaprenyl-Diphosphate:Isopentenyl-Diphosphate, EC 2.5.1.31
   trans,trans,cis-Geranylgeranyl diphosphate + 7 Isopentenyldiphosphate -> 7 PPi + 7 H+ + Bactoprenyl diphosphate  (cytosol)
   Genes: lrm:LRC_08600

9. Cdp-Me Kinase, EC 2.7.1.148
   4--cytidine5-diphospho-2-C-methyl-D-erythritol + ATP <-> 2-phospho-4--cytidine5-diphospho-2-C-methyl-D-erythritol + ADP + H+  (cytosol)
   Genes: lrm:LRC_04520

10. (E)-4-hydroxy-3-methylbut-2-en-1-yl diphosphate reductase, EC 1.17.1.2
   1-Hydroxy-2-methyl-2-butenyl 4-diphosphate + NADH + H+ -> H2O + NAD + DMAPP  (cytosol)
   Genes: sth:STH1670

11. (E)-4-hydroxy-3-methylbut-2-en-1-yl diphosphate reductase, EC 1.17.1.2
   NADPH + H+ + 1-Hydroxy-2-methyl-2-butenyl 4-diphosphate -> H2O + NADP + Isopentenyldiphosphate  (cytosol)
   Genes: sth:STH1670